One subsystem of AGORA2 Salmonella enterica subsp enterica serovar Newport str SL317, a genome-scale metabolic model of Salmonella enterica subsp enterica serovar Newport str SL317, version 2.01: 3 reactions and 8 genes.

- L-cysteate(1-) + H+ => CO2 + Taurine in the cytosol. 3-Sulfoalanine Carboxy-Lyase (EC 4.1.1.15, 4.1.1.29), encoded by WP_001278580.1 or WP_000978690.1.
- L-arginine + Taurine <=> Ornithine + Taurocyamine in the cytosol. L-arginine:taurine amidinotransferase, encoded by SNSL317_RS27575 or WP_000130175.1 or SNSL317_RS16110 or WP_001072435.1 or SNSL317_RS25055.
- H2O + Hypotaurine + NAD+ <=> H+ + NADH + Taurine in the cytosol. Hypotaurine:NAD+ Oxidoreductase, encoded by WP_000160764.1.

Genes: WP_001278580.1, WP_000978690.1, SNSL317_RS27575, WP_000130175.1, SNSL317_RS16110, WP_001072435.1, SNSL317_RS25055, WP_000160764.1

Subsystem: Taurine and hypotaurine metabolism